alpha-Linolenic acid metabolism in Staphylococcus aureus subsp. aureus T0131
Subsystem of 1006543.3 (emmamglass/PATHGENN), a genome-scale metabolic model of Staphylococcus aureus subsp. aureus T0131. It holds 3 reactions and 1 gene.
The model file names no subsystems; reactions are grouped by the subsystem or pathway that their identifiers have in BiGG, VMH, KEGG or MetaCyc, so a group may be only a fragment of its pathway.
Identifiers like sar:SAR0223 are KEGG genes, often of other species, which seem to stand in for this genome's matching genes.

1. rxn07689 (rxn07689_c), EC 2.3.1.16
   (+)-7-Isojasmonic acid CoA + Acetyl-CoA <-> 3-Oxo-OPC4-CoA + CoA  (cytosol)
   Genes: sar:SAR0223

2. rxn07681 (rxn07681_c), EC 2.3.1.16
   OPC6-CoA + Acetyl-CoA <-> 3-Oxo-OPC8-CoA + CoA  (cytosol)
   Genes: sar:SAR0223

3. rxn07685 (rxn07685_c), EC 2.3.1.16
   OPC4-CoA + Acetyl-CoA <-> 3-Oxo-OPC6-CoA + CoA  (cytosol)
   Genes: sar:SAR0223